# Cardiolipin Biosynthesis CL(8:0/i-15:0/19:0/i-19:0) (SMP0393962)

Organism: Homo sapiens
Category: Metabolite Pathway / Metabolic

## Summary
Cardiolipin (CL) is an important component of the inner mitochondrial membrane where it constitutes about 20% of the total lipid composition. It is essential for the optimal function of numerous enzymes that are involved in mitochondrial energy metabolism (Wikipedia). Cardiolipin biosynthesis occurs mainly in the mitochondria, but there also exists an alternative synthesis route for CDP-diacylglycerol that takes place in the endoplasmic reticulum. This second route may supplement this pathway. All membrane-localized enzymes are coloured dark green in the image. First, dihydroxyacetone phosphate (or glycerone phosphate) from glycolysis is used by the cytosolic enzyme glycerol-3-phosphate dehydrogenase [NAD(+)] to synthesize sn-glycerol 3-phosphate. Second, the mitochondrial outer membrane enzyme glycerol-3-phosphate acyltransferase esterifies an acyl-group to the sn-1 position of sn-glycerol 3-phosphate to form 1-acyl-sn-glycerol 3-phosphate (lysophosphatidic acid or LPA). Third, the enzyme 1-acyl-sn-glycerol-3-phosphate acyltransferase converts LPA into phosphatidic acid (PA or 1,2-diacyl-sn-glycerol 3-phosphate) by esterifying an acyl-group to the sn-2 position of the glycerol backbone. PA is then transferred to the inner mitochondrial membrane to continue cardiolipin synthesis. Fourth, magnesium-dependent phosphatidate cytidylyltransferase catalyzes the conversion of PA into CDP-diacylglycerol. Fifth, CDP-diacylglycerol--glycerol-3-phosphate 3-phosphatidyltransferase synthesizes phosphatidylglycerophosphate (PGP). Sixth, phosphatidylglycerophosphatase and protein-tyrosine phosphatase dephosphorylates PGP to form phosphatidylglycerol (PG). Last, cardiolipin synthase catalyzes the synthesis of cardiolipin by transferring a phosphatidyl group from a second CDP-diacylglycerol to PG. It requires a divalent metal cation cofactor.

## Reactions among these elements
1. Dihydroxyacetone phosphate + NADH => Glycerol 3-phosphate + NAD; catalyst: Glycerol-3-phosphate dehydrogenase [NAD(+)], cytoplasmic (GPD1)
2. Octanoyl-CoA + Glycerol 3-phosphate => Coenzyme A + LysoPA(8:0/0:0); catalyst: Glycerol-3-phosphate acyltransferase (GPAM)
3. LysoPA(8:0/0:0) + Isopentadecanoyl-CoA => Coenzyme A + PA(8:0/i-15:0); catalyst: 1-Acyl-sn-glycerol-3-phosphate acyltransferase epsilon

## Proteins
Glycerol-3-phosphate dehydrogenase [NAD(+)], cytoplasmic (GPD1, P21695); 1-Acyl-sn-glycerol-3-phosphate acyltransferase epsilon (AGPAT5, Q9NUQ2); Phosphatidate cytidylyltransferase 2 (CDS2, O95674); CDP-diacylglycerol--glycerol-3-phosphate 3-phosphatidyltransferase, mitochondrial (PGS1, Q32NB8); Phosphatidylglycerophosphatase and protein-tyrosine phosphatase 1 (PTPMT1, Q8WUK0); Cardiolipin synthase (CRLS1, Q9UJA2); Glycerol-3-phosphate acyltransferase

## Genes in the diagram
GPAM

## Metabolites
Coenzyme A; Cytidine monophosphate; Cytidine triphosphate; Dihydroxyacetone phosphate; Glycerol 3-phosphate; Hydrogen Ion; Isopentadecanoyl-CoA; LysoPA(8:0/0:0); NAD; NADH; Octanoyl-CoA; PA(8:0/i-15:0); PG(16:0/16:0); Phosphate; Pyrophosphate; Water

## References
PMID 16678169, PMID 21173190, PMID 22409430, PMID 16460752, PMID 24549054, PMID 7772607, PMID 14702039, PMID 17974005